Thiamine metabolism in Enterococcus durans
Subsystem of KBase model GCF_001267865.1, a genome-scale metabolic model of Enterococcus durans. It holds 6 reactions and 4 genes.
The model file names no subsystems; reactions are grouped by the subsystem or pathway that their identifiers have in BiGG, VMH, KEGG or MetaCyc, so a group may be only a fragment of its pathway.

- ATP + Toxopyrimidine ⇌ ADP + H+ + 4-Amino-5-phosphomethyl-2-methylpyrimidine in the cytosol. ATP:4-amino-5-hydroxymethyl-2-methylpyrimidine 5-phosphotransferase (EC 2.7.1.49), encoded by LIU_RS08195 and LIU_RS06140. KEGG R03471.
- ATP + H+ + 4-Amino-5-phosphomethyl-2-methylpyrimidine ⇌ ADP + 4-Amino-2-methyl-5-diphosphomethylpyrimidine in the cytosol. ATP:4-amino-2-methyl-5-phosphomethylpyrimidine phosphotransferase (EC 2.7.4.7), encoded by LIU_RS08195 and LIU_RS06140. KEGG R04509.
- 4-Methyl-5--2-phosphoethyl-thiazole + 4-Amino-2-methyl-5-diphosphomethylpyrimidine → PPi + Thiamine phosphate in the cytosol. 2-methyl-4-amino-5-hydroxymethylpyrimidine-diphosphate:4-methyl-5-(2-phosphoethyl)-thiazole 2-methyl-4-aminopyridine-5-methenyltransferase (EC 2.5.1.3), no gene assigned. KEGG R03223.
- ATP + H+ + Thiamine phosphate → ADP + TPP in the cytosol. ATP:thiamin-phosphate phosphotransferase (EC 2.7.4.16), no gene assigned. KEGG R00617.
- ATP + Thiamin ⇌ AMP + TPP + H+ in the cytosol. ATP:thiamine diphosphotransferase (EC 2.7.6.2), encoded by LIU_RS02235. KEGG R00619.
- Pyruvate + H+ + Glyceraldehyde3-phosphate → CO2 + 1-deoxy-D-xylulose5-phosphate in the cytosol. 1-Deoxy-D-xylulose-5-phosphate pyruvate-lyase (carboxylating) (EC 2.2.1.7), encoded by LIU_RS08500. KEGG R05636.

Genes: LIU_RS08195, LIU_RS06140, LIU_RS02235, LIU_RS08500